714.700 (emmamglass/ProbioticsAndWomensHealth): Inositol phosphate metabolism
Organism: Aggregatibacter actinomycetemcomitans
7 reactions and 8 genes.
The model file names no subsystems; reactions are grouped by the subsystem or pathway that their identifiers have in BiGG, VMH, KEGG or MetaCyc, so a group may be only a fragment of its pathway.
The model names genes by KEGG entries, such as aao:ANH9381_2200. These are probably homologs, not this organism's own genes.

reaction | equation | compartment | EC | gene rule | PMID
rxn12146_c: 5-Deoxy-Glucuranate Isomerase | 5-Deoxy glucuronic acid <=> DKH | cytosol | 5.3.1.- | aao:ANH9381_2200 | -
rxn03023_c: ATP:5-dehydro-2-deoxy-D-gluconate 6-phosphotransferase | 5-Dehydro-2-deoxy-D-gluconate + ATP <=> DKHP + ADP + H+ | cytosol | 2.7.1.92 | aah:CF65_02797 | -
rxn02007_c: 2,4,6/3,5-Pentahydroxycyclohexanone hydro-lyase | 2-Inosose => DKDI + H2O | cytosol | 4.2.1.44 | aah:CF65_02801 | -
rxn16798_c: D-Chiro-Inositol:Nad+ Oxidoreductase | (+)-chiro-inositol + NAD <=> (2R,3R,4S,5S,6R)-2,3,4,5,6-pentahydroxycyclohexanone + NADH + H+ | cytosol | 1.1.1.18, 1.1.1.369 | cpe:CPE0090 or aah:CF65_02802 | -
rxn30897_c: 1D-myo-Inositol 1-phosphate phosphohydrolase | Inositol 1-phosphate + H2O => Phosphate + L-Inositol | cytosol | 3.1.3.25 | aao:ANH9381_2199 or aat:D11S_0882 | -
rxn28169_c: 1D-myo-Inositol 4-phosphate phosphohydrolase | Inositol 4-phosphate + H2O => Phosphate + L-Inositol | cytosol | 3.1.3.25 | aao:ANH9381_2199 or aat:D11S_0882 | -
rxn12147_c: 3D-(3,5/4)-Trihydroxycyclohexane-1,2-Dione Acylhydrolase (Decyclizing) | H+ + 5-Deoxy glucuronic acid => H2O + DKDI | cytosol | 3.7.1.-, 3.7.1.22 | aah:CF65_02800 | -